One subsystem of 1318.0 (lanl/friendlyNets), a genome-scale metabolic model of Streptococcus parasanguinis: 3 reactions.
The model file names no subsystems; reactions are grouped by the subsystem or pathway that their identifiers have in BiGG, VMH, KEGG or MetaCyc, so a group may be only a fragment of its pathway.

1. RXN-8629, EC 1.8.1.4
   DIHYDROLIPOYL-GCVH + NAD → PROTEIN-LIPOYLLYSINE + NADH + H+  (cytosol)

2. glycine:H-protein-lipoyllysine oxidoreductase (decarboxylating, acceptor-amino-methylating), EC 1.4.4.2
   Glycine + H+ + PROTEIN-LIPOYLLYSINE → CO2 + AMINOMETHYLDIHYDROLIPOYL-GCVH  (cytosol)

3. [protein]-8-S-aminomethyldihydrolipoyllysine:tetrahydrofolate aminomethyltransferase (ammonia-forming), EC 2.1.2.10
   AMINOMETHYLDIHYDROLIPOYL-GCVH + Tetrahydrofolate → NH3 + 5-10-Methylenetetrahydrofolate + DIHYDROLIPOYL-GCVH  (cytosol)

Subsystem: glycine biosynthesis II